Methylglyoxal Metabolism in an organism or community that the file does not name
Subsystem of S_flexneri (behzadk/ParaGEM), a genome-scale metabolic model of an organism or community that the file does not name. It holds 4 reactions and 9 genes.
The model file names no subsystems; reactions are grouped by the subsystem or pathway that their identifiers have in BiGG, VMH, KEGG or MetaCyc, so a group may be only a fragment of its pathway.

1. Methylglyoxal synthase, EC 4.2.3.3
   Dihydroxyacetone phosphate -> Methylglyoxal + Phosphate  (cytosol)
   Genes: AAP16479_1 or AAP17508_1 (can also be spontaneous)

2. Aldose reductase (methylglyoxal), EC 1.1.1.-
   H+ + Methylglyoxal + NADPH -> Acetol + NADP+  (cytosol)
   Genes: AAP15734_1 or AAP16935_1 or AAP18336_1 or AAP18347_1

3. Lactoylglutathione lyase, EC 4.4.1.5
   Reduced glutathione + Methylglyoxal -> (R)-S-Lactoylglutathione  (cytosol)
   Genes: AAP17147_1

4. Hydroxyacylglutathione hydrolase, EC 3.1.2.6
   H2O + (R)-S-Lactoylglutathione -> Reduced glutathione + H+ + D-Lactate  (cytosol)
   Genes: AAP15740_1 or AAP16439_1

Genes: AAP15734_1, AAP16935_1, AAP18336_1, AAP18347_1, AAP15740_1, AAP16439_1, AAP17147_1, AAP16479_1, AAP17508_1